# Histidine metabolism - kgo
KEGG pathway kgo00340
Organism: kgo
Derived from the reference map by orthology, which does not show that the pathway is active here.
Class: Metabolism > Amino acid metabolism

## Reactions
  N-(5'-Phospho-D-1'-ribulosylformimino)-5-amino-1-(5''-phospho-D-ribosyl)-4-imidazolecarboxamide => D-erythro-1-(Imidazol-4-yl)glycerol 3-phosphate. N-(5'-Phospho-D-1'-ribulosylformimino)-5-amino-1-(5''-phospho-D-ribosyl)-4-imidazolecarboxamide + L-Glutamine <=> D-erythro-1-(Imidazol-4-yl)glycerol 3-phosphate + 1-(5'-Phosphoribosyl)-5-amino-4-imidazolecarboxamide + L-Glutamate (R04558, EC 4.3.2.10). Catalysed by imidazole glycerol-phosphate synthase subunit HisH: hisH (CEW81_08925).
  D-erythro-1-(Imidazol-4-yl)glycerol 3-phosphate => 3-(Imidazol-4-yl)-2-oxopropyl phosphate. D-erythro-1-(Imidazol-4-yl)glycerol 3-phosphate <=> 3-(Imidazol-4-yl)-2-oxopropyl phosphate + H2O (R03457, EC 4.2.1.19). Catalysed by imidazoleglycerol-phosphate dehydratase / histidinol-phosphatase: CEW81_08930.
  L-Histidinol phosphate => L-Histidinol. L-Histidinol phosphate + H2O <=> L-Histidinol + Orthophosphate (R03013, EC 3.1.3.15). Catalysed by imidazoleglycerol-phosphate dehydratase / histidinol-phosphatase: CEW81_08930.

## Compounds on the reference map, across all species
L-Glutamate; 2-Oxoglutarate; L-Aspartate; 5-Phospho-alpha-D-ribose 1-diphosphate; L-Histidine; Carnosine; Histamine; N-Formimino-L-glutamate; Urocanate; L-Histidinol; N-Formyl-L-aspartate; N-Formyl-L-glutamate; L-Histidinol phosphate; N(pi)-Methyl-L-histidine; beta-Alanyl-N(pi)-methyl-L-histidine; 3-(Imidazol-4-yl)-2-oxopropyl phosphate; L-Histidinal; 1-(5-Phospho-D-ribosyl)-ATP; Phosphoribosyl-AMP; Imidazole-4-acetate; Imidazol-5-yl-pyruvate; N-Formimino-L-aspartate; 4-Imidazolone-5-propanoate; 1-(5-Phosphoribosyl)imidazole-4-acetate; D-erythro-1-(Imidazol-4-yl)glycerol 3-phosphate; 1-(5'-Phosphoribosyl)-5-amino-4-imidazolecarboxamide; 5-(5-Phospho-D-ribosylaminoformimino)-1-(5-phosphoribosyl)-imidazole-4-carboxamide; N-(5'-Phospho-D-1'-ribulosylformimino)-5-amino-1-(5''-phospho-D-ribosyl)-4-imidazolecarboxamide; N-Methylhistamine; Imidazole-4-acetaldehyde; (1-Ribosylimidazole)-4-acetate; 4-Imidazolone-5-acetate; 4-(beta-Acetylaminoethyl)imidazole; Hydantoin-5-propionate; Imidazole lactate; Ergothioneine; Thiourocanic acid; 4-Oxoglutaramate; Hercynine; Methylimidazole acetaldehyde; Methylimidazoleacetic acid; N-Carbamyl-L-glutamate; Isoglutamine; Formylisoglutamine; Dihydrourocanate; S-(Hercyn-2-yl)-L-cysteine S-oxide; gamma-L-Glutamyl-S-(hercyn-2-yl)-L-cysteine S-oxide

## Related pathways
  Pentose phosphate pathway; Purine metabolism; Alanine, aspartate and glutamate metabolism
